Cardiolipin Biosynthesis CL(10:0/20:0/i-20:0/i-21:0) (SMP0600888)

Organism: Rattus norvegicus
Category: Metabolite Pathway / Metabolic
Propagated by homology from SMP0179027

Summary:
Cardiolipin (CL) is an important component of the inner mitochondrial membrane where it constitutes about 20% of the total lipid composition. It is essential for the optimal function of numerous enzymes that are involved in mitochondrial energy metabolism (Wikipedia). Cardiolipin biosynthesis occurs mainly in the mitochondria, but there also exists an alternative synthesis route for CDP-diacylglycerol that takes place in the endoplasmic reticulum. This second route may supplement this pathway. All membrane-localized enzymes are coloured dark green in the image. First, dihydroxyacetone phosphate (or glycerone phosphate) from glycolysis is used by the cytosolic enzyme glycerol-3-phosphate dehydrogenase [NAD(+)] to synthesize sn-glycerol 3-phosphate. Second, the mitochondrial outer membrane enzyme glycerol-3-phosphate acyltransferase esterifies an acyl-group to the sn-1 position of sn-glycerol 3-phosphate to form 1-acyl-sn-glycerol 3-phosphate (lysophosphatidic acid or LPA). Third, the enzyme 1-acyl-sn-glycerol-3-phosphate acyltransferase converts LPA into phosphatidic acid (PA or 1,2-diacyl-sn-glycerol 3-phosphate) by esterifying an acyl-group to the sn-2 position of the glycerol backbone. PA is then transferred to the inner mitochondrial membrane to continue cardiolipin synthesis. Fourth, magnesium-dependent phosphatidate cytidylyltransferase catalyzes the conversion of PA into CDP-diacylglycerol. Fifth, CDP-diacylglycerol--glycerol-3-phosphate 3-phosphatidyltransferase synthesizes phosphatidylglycerophosphate (PGP). Sixth, phosphatidylglycerophosphatase and protein-tyrosine phosphatase dephosphorylates PGP to form phosphatidylglycerol (PG). Last, cardiolipin synthase catalyzes the synthesis of cardiolipin by transferring a phosphatidyl group from a second CDP-diacylglycerol to PG. It requires a divalent metal cation cofactor.

References:
PMID 15057822, PMID 22673903, PMID 15489334, PMID 15632090